EMBL GEMs Selenomonas ruminantium subsp lactilytica TAM6421, a genome-scale metabolic model of Selenomonas ruminantium subsp lactilytica TAM6421: subsystems with one or two reactions
The model file names no subsystems; reactions are grouped by the subsystem or pathway that their identifiers have in BiGG, VMH, KEGG or MetaCyc, so a group may be only a fragment of its pathway.

Glycolysis
- ATP + 2 H+ + 2-Dehydro-D-gluconate -> ADP + 6-Phospho-2-dehydro-D-gluconate in the cytosol. Dehydrogluconokinase (EC 2.7.1.13), encoded by WP_014423298.1.
- NADPH + 6-Phospho-2-dehydro-D-gluconate <-> 6-Phospho-D-gluconate + 2 H+ + NADP+ in the cytosol. Phosphogluconate 2 dehydrogenase (EC 1.1.1.43), no gene assigned.

Urea cycle and metabolism of amino groups
- 4-Aminobutanal + H2O + NADP+ -> 4-Aminobutanoate + 2 H+ + NADPH in the cytosol. 4-Aminobutyraldehyde:NAD+ oxidoreductase (EC 1.2.1.3), no gene assigned.

Aminosugars metabolism
- N-Acetyl-D-glucosamine 6-phosphate <-> N-Acetyl-D-glucosamine 1-phosphate in the cytosol. Phosphoacetylglucosamine mutase (EC 5.4.2.3), encoded by WP_014424041.1.

Carbohydrate Metabolism
- (S)-2-Acetolactate + H+ -> CO2 + R Acetoin in the cytosol. Acetolactate decarboxylase (EC 4.1.1.5), encoded by WP_014430900.1 or WP_014431060.1 or WP_014431138.1 or WP_080585513.1.

Alternate Carbon, Butanediol Metabolism
- CoA + NAD+ + R Acetoin -> Acetaldehyde + Acetyl-CoA + H+ + NADH in the cytosol. Acetoin dehydrogenase, no gene assigned.

Pyruvate Met
- Acetyl phosphate + H2O -> Acetate + H+ + Phosphate in the cytosol. Acylphosphatase (2) (EC 3.6.1.7), encoded by WP_014424675.1.

Nucleotides
- DAMP + DATP <-> 2 DADP in the cytosol. Adenylate kinase (d form), encoded by WP_014423856.1.

Thiamine metabolism
- 5-amino-1-(5-phospho-D-ribosyl)imidazole + 2 H+ -> 4-Amino-5-hydroxymethyl-2-methylpyrimidine + Glycolaldehyde + Phosphate in the cytosol. 4 amino 5 hydroxymethyl 2 methylpyrimidine synthetase, encoded by WP_014424609.1.

Glycerolipid metabolism
- D-Glyceraldehyde + H+ + NADPH -> Glycerol + NADP+ in the cytosol. Alcohol dehydrogenase  glycerol  NADP (EC 1.1.1.72), encoded by WP_014431070.1.
- ATP + Dihydroxyacetone -> ADP + Dihydroxyacetone phosphate + H+ in the cytosol. Dihydroxyacetone kinase (EC 2.7.1.29), encoded by WP_014425026.1.

1 2 Propanediol Catabolism
- H+ + NADH + Propanal <-> NAD+ + 1-Propanol in the cytosol. Alcohol dehydrogenase Propanal (EC 1.1.1.202), encoded by WP_014431259.1.

Tryptophan metabolism
- H2O + NAD+ + Indole 3 acetaldehyde -> 2 H+ + NADH + Indole 3 acetate in the cytosol. Aldehyde dehydrogenase (indole-3-acetaldehyde, NAD) (EC 1.2.1.3), no gene assigned.
- 2-Oxoglutarate + L-Tryptophan <-> L-Glutamate + Indolepyruvate in the cytosol. Tryptophan transaminase (EC 2.6.1.27), encoded by WP_041914583.1.

Purine metabolism
- Allantoin [extracellular space] + H+ [extracellular space] <-> Allantoin [cytosol] + H+ [cytosol]. Allantoin transport in via proton symport, no gene assigned.
- ATP + IDP -> ADP + ITP in the cytosol. Nucleoside diphosphate kinase  ATPIDP (EC 2.7.4.6), encoded by WP_014424744.1.

ATP-driven transport
- ATP [cytosol] + H2O [cytosol] + L-Arginine [extracellular space] -> ADP [cytosol] + L-Arginine [cytosol] + H+ [cytosol] + Phosphate [cytosol]. L-arginine transport via ABC system (EC 3.6.3.21), encoded by WP_014424724.1 and WP_014425365.1 and WP_014431264.1.

Coenzymes and prosthetic groups
- Dethiobiotin + 2 Sulfur -> Biotin + H+ + Hydrogen sulfide in the cytosol. Biotin synthase (EC 2.8.1.6), encoded by WP_014431270.1.

Folate biosynthesis
- Dihydroneopterin -> Glycolaldehyde + 2 Amino 4 hydroxy 6 hydroxymethyl 7 8 dihydropteridine in the cytosol. Dihydroneopterin aldolase, encoded by WP_014425851.1.

Riboflavin metabolism
- GTP + 3 H2O -> Formate + 2 H+ + Diphosphate + 2 5 Diamino 6 hydroxy 4 5 phosphoribosylamino pyrimidine in the cytosol. GTP cyclohydrolase II, encoded by WP_014424132.1.
- H+ + H2O + 2 5 Diamino 6 hydroxy 4 5 phosphoribosylamino pyrimidine -> 5-Amino-6-(5'-phosphoribosylamino)uracil + Ammonium in the cytosol. Diaminohydroxyphosphoribosylaminopyrimidine deaminase, encoded by WP_041914274.1.

Polyprenyl Metabolism
- Farnesyl diphosphate + 7 Isopentenyl diphosphate -> 7 Diphosphate + All trans Decaprenyl diphosphate in the cytosol. Decaprenyl synthase (EC 2.5.1.91), encoded by WP_014423752.1.
- Isopentenyl diphosphate + All trans Decaprenyl diphosphate -> Diphosphate + Undecaprenyl diphosphate in the cytosol. Undecaprenyl-diphosphate synthase, encoded by WP_014423752.1.

Pyrimidine catabolism
- 5,6-dihydrouracil + NADP+ <-> H+ + NADPH + Uracil in the cytosol. Dihydrouracil dehydrogenase (NADP) (EC 1.3.1.2), encoded by WP_014431145.1.

Fatty Acid Degradation
- ATP + CoA + Tetradecanoate (n-C14:0) -> AMP + Diphosphate + Tetradecanoyl-CoA (n-C14:0CoA) in the cytosol. Fatty acid  CoA ligase  tetradecanoate, encoded by WP_014423361.1 or WP_014424118.1 or WP_014431249.1.

Iron uptake and metabolism
- 2 Flavodoxin semi oxidized + NADPH -> 2 Flavodoxin reduced + H+ + NADP+ in the cytosol. Flavodoxin reductase (NADPH), no gene assigned.

Central Metabolism
- Menaquinone 8 [cytosol] + Succinate [cytosol] + 2 H+ [periplasm] -> Fumarate [cytosol] + 2 H+ [cytosol] + Menaquinol 8 [cytosol]. Fumarate reductase / succinate dehydrogenase (irreversible) (periplasmic, membrane potential dissipating), encoded by WP_014424906.1 and WP_014424907.1 and WP_014424908.1.
- Butanoyl-CoA <-> Isobutyryl-CoA in the cytosol. Isobutyryl-CoA mutase (EC 5.4.99.13), encoded by WP_014424709.1 and WP_014424710.1.

Glyoxylate Metabolism
- ATP + (R)-Glycerate -> 3-Phospho-D-glycerate + ADP + H+ in the cytosol. Glycerate kinase (EC 2.7.1.31), encoded by WP_014430946.1.

Glyoxylate and dicarboxylate metabolism
- Glycolate + O2 -> Glyoxylate + Hydrogen peroxide in the cytosol. Glycolate oxidase (EC 1.1.3.15), encoded by WP_014424838.1.

Methylglyoxal Metabolism
- H2O + (R)-S-Lactoylglutathione -> Reduced glutathione + H+ + D-Lactate in the cytosol. Hydroxyacylglutathione hydrolase (EC 3.1.2.6), encoded by WP_014425077.1.
- Dihydroxyacetone phosphate -> Methylglyoxal + Phosphate in the cytosol. Methylglyoxal synthase (EC 4.2.3.3), encoded by WP_014425323.1 or WP_041914983.1 (can also be spontaneous).

Calvin cycle/Pentose phosphate pathway
- (R)-S-Lactoylglutathione <-> Reduced glutathione + Methylglyoxal in the cytosol. Glyoxalase I; Ni-dependent (EC 4.4.1.5), no gene assigned.

Glutathione metabolism
- 2 Reduced glutathione + Hydrogen peroxide -> Oxidized glutathione + 2 H2O in the cytosol. Glutathione peridoxase (EC 1.11.1.9), encoded by WP_014430966.1 or WP_014430971.1.

Nitrite metabolism
- 2 H+ + NADH + Hydroxylamine -> H2O + NAD+ + Ammonium in the cytosol. Hydroxylamine reductase (EC 1.7.99.1), encoded by WP_014423523.1.

Butanoate metabolism
- CO2 + H2O <-> H+ + Bicarbonate in the cytosol. HCO3 equilibration reaction (EC 4.2.1.1), encoded by WP_014423202.1 (can also be spontaneous).

Laminarine Metabolism
- 14 H2O + Laminarin (n=30 repeat units, beta -1,3 glc) -> 15 Laminaribiose in the extracellular space. Laminarinase (extracellular), encoded by WP_041914522.1.

Fructose and mannose metabolism
- GTP + H+ + D-Mannose 1-phosphate -> GDP-D-mannose + Diphosphate in the cytosol. Mannose 1 phosphate guanylyltransferase (EC 2.7.7.13), encoded by WP_014425480.1.
- NAD+ + D-Sorbitol -> D-Fructose + H+ + NADH in the cytosol. D sorbitol dehydrogenase  D fructose producing (EC 1.1.1.15), encoded by WP_014425466.1.

Photosynthesis
- H+ + NADPH + 0.5 O2 -> H2O + NADP+ in the cytosol. Mehler reaction (EC 1.6.3.2), encoded by WP_014423410.1 or WP_014425563.1.

Sulfur metabolism
- 3 H2O + 3 NADP+ + Methanethiol <-> 4 H+ + Methanesulfonate + 3 NADPH in the cytosol. Metanesulfonate reductase  NADPH2 (EC 1.8.2.2), no gene assigned.

Nicotinate and nicotinamide metabolism
- H+ + Nicotinate + 5-Phospho-alpha-D-ribose 1-diphosphate -> Nicotinate D-ribonucleotide + Diphosphate in the cytosol. NAPRTase (EC 2.4.2.11), encoded by WP_014424124.1.

Biomass and maintenance functions
- ATP + H2O -> ADP + H+ + Phosphate in the cytosol. Nucleoside-triphosphatase (ATP) (EC 3.6.4.9), encoded by WP_014424893.1 or WP_014425245.1 or WP_014425307.1.
- ATP + H2O -> ADP + H+ + Phosphate in the cytosol. ATP maintenance requirement (EC 3.6.1.15, 3.6.1.3, 3.6.1.5), spontaneous (no gene).

Nitrate Reduction Pathway
- 5 H+ + Nitrite + 2 Ferredoxin (reduced form 4:2) -> H2O + 2 Ferredoxin (oxidized form 4:2) + Hydroxylamine in the cytosol. Nitrite Reductase (hydroxylamine forming), no gene assigned.

Photorespiration/Glyoxylate Degredation
- H+ + Oxalate -> CO2 + Formate in the cytosol. Oxalate decarboxylase (EC 4.1.1.2), encoded by WP_014425695.1.

Aromatic Acid Breakdown
- Phenylacetic acid [extracellular space] <-> Phenylacetic acid [periplasm]. Phenylacetic acid transport via outer membrane porin, encoded by WP_014430947.1.

TCA cycle
- ATP + Bicarbonate + Pyruvate -> ADP + H+ + Oxaloacetate + Phosphate in the cytosol. Pyruvate carboxylase (EC 6.4.1.1), encoded by WP_014424180.1 or (WP_014425051.1 and WP_014425076.1).

Raffinose Metabolism
- H2O + Raffinose -> D-Fructose + Melibiose in the cytosol. Raffinose hydrolyzing enzyme (EC 3.2.1.26), encoded by WP_014423169.1 or WP_014424070.1 or WP_014431198.1 or WP_014431201.1.

Alternate Carbon source
- H2O + Raffinose -> D-Fructose + Melibiose in the periplasm. Raffinose hydrolase (EC 3.2.1.26), encoded by WP_014424070.1 or WP_014431198.1.

Secondary transporters
- H+ [extracellular space] + D-Sorbitol [extracellular space] -> H+ [cytosol] + D-Sorbitol [cytosol]. D sorbitol transport in via proton symport, encoded by WP_014425430.1.

Oxidoreduction of electron transfer metabolites
- H+ + NADPH + Succinyl-CoA <-> CoA + NADP+ + Succinic semialdehyde in the cytosol. Succinyl-coA reductase (NADPH) (EC 1.2.1.76), no gene assigned.

FUM transport
- Succinate [cytosol] + Fumarate [extracellular space] <-> Fumarate [cytosol] + Succinate [extracellular space]. Succinate:fumarate antiporter, encoded by WP_014424706.1 or WP_014425565.1.

Lipopolysaccharide biosynthesis
- DTDP-L-rhamnose + NADP+ <-> DTDP-4-dehydro-6-deoxy-L-mannose + H+ + NADPH in the cytosol. DTDP-4-dehydrorhamnose reductase (EC 1.1.1.133), encoded by WP_014425519.1.

Aminosugar metabolism
- H2O + UDP-N-acetyl-D-glucosamine -> N-Acetyl-D-mannosamine + H+ + UDP in the cytosol. UDP-N-acetyl-D-glucosamine 2-epimerase (Hydrolysis) (EC 5.1.3.7), encoded by WP_014425706.1.